One subsystem of AGORA2 Yersinia enterocolitica subsp palearctica 647 5307, a genome-scale metabolic model of Yersinia enterocolitica subsp palearctica 647 5307, version 2.01: 23 reactions and 29 genes.

- L-aspartate + H2O + O2 → Hydrogen peroxide + Ammonium + Oxaloacetate in the cytosol. L-aspartate oxidase (EC 1.4.3.16), encoded by YEPA_RS01900 or WP_019083735.1.
- L-aspartate + Fumarate → H+ + Iminoaspartate + Succinate in the cytosol. L-aspartate oxidase (EC 1.4.3.16), no gene assigned.
- Dihydroxyacetone phosphate + Iminoaspartate → 2 H2O + phosphate + quinolinate(2-) in the cytosol. quinolinate synthase (EC 4.1.99.-), encoded by 940288.3.3123.peg.
- 2 H+ + 5-Phospho-alpha-D-ribose 1-diphosphate + quinolinate(2-) → CO2 + Nicotinate D-ribonucleotide + Diphosphate in the cytosol. Nicotinate-Nucleotide Diphosphorylase (Carboxylating) (EC 2.4.2.19), encoded by 940288.3.1748.peg.
- ATP + H+ + Nicotinate D-ribonucleotide → Deamino-NAD+ + Diphosphate in the cytosol. Nicotinate-Nucleotide Adenylyltransferase (EC 2.7.7.1, 2.7.7.18), encoded by 940288.3.3214.peg.
- ATP + Deamino-NAD+ + Ammonium → AMP + H+ + NAD+ + Diphosphate in the cytosol. NAD synthase (nh3) (EC 6.3.1.5, 6.3.5.1), encoded by 940288.3.1077.peg.
- ATP + Deamino-NAD+ + L-glutamine + H2O → AMP + L-glutamate + H+ + NAD+ + Diphosphate in the cytosol. NAD Synthase (Glutamine-Hydrolysing) (EC 6.3.5.1), encoded by YEPA_RS02030 or WP_005159441.1.
- Deamino-NAD+ + H2O ⇌ AMP + 2 H+ + Nicotinate D-ribonucleotide in the cytosol. Deamino-NAD+ Nucleotidohydrolase (EC 3.6.1.9), encoded by WP_005157369.1.
- 5,6-Dimethylbenzimidazole + Nicotinate D-ribonucleotide → N1-(5-Phospho-alpha-D-ribosyl)-5,6-dimethylbenzimidazole + H+ + Nicotinate in the cytosol. Nicotinate-nucleotide dimethylbenzimidazole phosphoribosyltransferase (EC 2.4.2.21), encoded by YEPA_RS14510 or WP_005157617.1.
- H+ + Nicotinate + 5-Phospho-alpha-D-ribose 1-diphosphate → Nicotinate D-ribonucleotide + Diphosphate in the cytosol. NAPRTase (EC 2.4.2.11), encoded by YEPA_RS04475 or WP_005159987.1.
- H2O + Nicotinate D-ribonucleotide → Nicotinate D-ribonucleoside + phosphate in the cytosol. Nicotinate D-Ribonucleotide Phosphohydrolase (EC 3.1.3.-, 3.1.3.5), encoded by YEPA_RS15775 or YEPA_RS16555.
- H+ + Nicotinate + alpha-D-Ribose 1-phosphate ⇌ Nicotinate D-ribonucleoside + phosphate in the cytosol. nucleotide phosphatase (EC 2.4.2.1), encoded by (YEPA_RS08750 or YEPA_RS11815) or WP_005159070.1.
- L-aspartate + O2 → Hydrogen peroxide + H+ + Iminoaspartate in the cytosol. L-aspartate oxidase (EC 1.4.3.16), encoded by 940288.3.1050.peg.
- 1-methylnicotinamide + H2O + O2 → N1-Methyl-4-Pyridone-5-Carboxamide + Hydrogen peroxide + H+ in the cytosol. Aldehyde:Oxygen Oxidoreductase (EC 1.2.3.1), encoded by WP_005164659.1.
- 1-methylnicotinamide + H2O + O2 → N1-Methyl-2-Pyridone-5-Carboxamide + Hydrogen peroxide + H+ in the cytosol. Aldehyde:Oxygen Oxidoreductase (EC 1.2.3.1), encoded by WP_005164659.1.
- H2O + NAD+ → AMP + 2 H+ + NMN in the cytosol. NAD diphosphatase (EC 3.6.1.22, 3.6.1.9), encoded by WP_005157369.1.
- ATP + H+ + NMN → NAD+ + Diphosphate in the cytosol. nicotinamide-nucleotide adenylyltransferase (EC 2.7.7.1, 2.7.7.18), encoded by YEPA_RS08780 or YEPA_RS16255.
- ADP + H+ + NMN → ATP + N-Ribosylnicotinamide in the cytosol. NMN phosphatase (EC 3.1.3.2), encoded by YEPA_RS08780 or YEPA_RS08940.
- phosphate + N-Ribosylnicotinamide ⇌ H+ + Nicotinamide + alpha-D-Ribose 1-phosphate in the cytosol. Purine-Nucleoside Phosphorylase (EC 2.4.2.-, 2.4.2.1), encoded by (YEPA_RS08750 or YEPA_RS11815) or WP_005159070.1.
- H2O + Nicotinamide → Nicotinate + Ammonium in the cytosol. nicotinamidase (EC 3.5.1.19), encoded by YEPA_RS11235.
- ATP + NAD+ → ADP + H+ + NADP+ in the cytosol. NAD Kinase (EC 2.7.1.23), encoded by YEPA_RS01845.
- dTTP + NAD+ → dTDP + H+ + NADP+ in the cytosol. NAD kinase (dTTP) (EC 2.7.1.23), encoded by YEPA_RS01845.
- NAD+ + NADPH ⇌ NADH + NADP+ in the cytosol. NAD(P) transhydrogenase (B-specific) (EC 1.6.1.1), encoded by YEPA_RS00805 or YEPA_RS11785 or (WP_005160918.1 or YEPA_RS11790).

Subsystem: NAD metabolism